Model Exported from COBRA Toolbox (pwendering/COMMIT): Reactions with no subsystem (part 7 of 9)
Organism: an organism or community that the file does not name
1795 reactions and 1051 genes.

1192. MNXR96224_c
   CoA + 4-Hydroxybenzoate + ATP → Diphosphate + AMP + 4 hydroxybenoyl CoA C28H36N7O18P3S  (cytosol)
   Genes: Soil796|Soil796.peg.2436 or Soil796|Soil796.peg.2040 or Soil796|Soil796.peg.3379 or Soil796|Soil796.peg.3507 or Soil796|Soil796.peg.4988 or Soil796|Soil796.peg.5135 or Soil796|Soil796.peg.2301 or Soil796|Soil796.peg.546

1193. MNXR116103_c
   2 H+ + 4 hydroxybenoyl CoA C28H36N7O18P3S + a reduced 2[4Fe-4s] ferredoxin → H2O + Benzoyl-CoA + an oxidized 2[4Fe-4s] ferredoxin  (cytosol)
   Genes: Soil796|Soil796.peg.2074 or Soil796|Soil796.peg.2075

1194. MNXR117503_c
   H+ + NAD+ + a reduced 2[4Fe-4s] ferredoxin ⇌ NADH + an oxidized 2[4Fe-4s] ferredoxin  (cytosol)
   Genes: Soil796|Soil796.peg.2116

1195. MNXR106904_c
   H2O + NADP+ + 4-hydroxybenzaldehyde → 2 H+ + 4-Hydroxybenzoate + NADPH  (cytosol)
   Genes: Soil796|Soil796.peg.3644 or Soil796|Soil796.peg.2095 or Soil796|Soil796.peg.2113 or Soil796|Soil796.peg.4364 or Soil796|Soil796.peg.2159 or Soil796|Soil796.peg.2710 or Soil796|Soil796.peg.2600 or Soil796|Soil796.peg.1733 or Soil796|Soil796.peg.1927

1196. MNXR113232_c
   H2O + L-Tyrosine + NAD+ ⇌ H+ + NADH + 2 Ammonium + 3-(4-Hydroxyphenyl)pyruvate  (cytosol)
   Genes: Soil796|Soil796.peg.3347

1197. MNXR140138_c
   2 H+ + (S)-1-pyrroline-5-carboxylate + NAD(P)H → L-Proline + NAD(P)+  (cytosol)
   Genes: Soil796|Soil796.peg.2311

1198. MNXR110502_c
   L-Proline + Peptidyl-carrier protein + ATP ⇌ Diphosphate + AMP + L-Prolyl-[pcp]  (cytosol)
   Genes: Soil796|Soil796.peg.2608

1199. R12057_c
   Peptidyl-carrier protein + (L-Prolyl)adenylate ⇌ AMP + L-Prolyl-[pcp]  (cytosol)
   Genes: Soil796|Soil796.peg.2608

1200. MNXR139796_c
   L-Proline + FAD ⇌ FADH2 + (S)-1-pyrroline-5-carboxylate  (cytosol)
   Genes: Soil796|Soil796.peg.2312

1201. R12056_c
   L-Proline + ATP ⇌ Diphosphate + (L-Prolyl)adenylate  (cytosol)
   Genes: Soil796|Soil796.peg.2608

1202. MNXR102303_c
   2 H+ + NADH + 1-Pyrroline-5-carboxylate → L-Proline + NAD+  (cytosol)
   Genes: Soil796|Soil796.peg.2311

1203. MNXR99617_c
   2 H+ + H2O + N-Formimidoyl-L-glutamate → N-Formyl-L-glutamate + Ammonium  (cytosol)
   Genes: Soil796|Soil796.peg.3470

1204. MNXR137949_c
   H+ + H2O + 4-Imidazolone-5-propanoate → N Formimino L glutamate  (cytosol)
   Genes: Soil796|Soil796.peg.3469

1205. MNXR139092_c
   H2O + N Formimino L glutamate → N-Formyl-L-glutamate + 2 Ammonium  (cytosol)
   Genes: Soil796|Soil796.peg.3470

1206. MNXR107887_c
   L-Histidinol + NAD+ ⇌ H+ + NADH + L Histidinal  (cytosol)
   Genes: Soil796|Soil796.peg.1065

1207. MNXR106847_c
   H2O + L Histidinal + NAD+ → 2 H+ + NADH + L-Histidine  (cytosol)
   Genes: Soil796|Soil796.peg.1065

1208. MNXR100482_c
   CO2 + H2O ⇌ H+ + Bicarbonate  (cytosol)
   Genes: none (spontaneous)

1209. MNXR96330_c
   ATP + Bicarbonate + Holo carboxylase ⇌ H+ + Carboxybiotin carboxyl carrier protein + ADP + Phosphate  (cytosol)
   Genes: Soil796|Soil796.peg.4637 or (Soil796|Soil796.peg.1685 and Soil796|Soil796.peg.4638) or Soil796|Soil796.peg.1685

1210. MNXR101411_c
   ATP + Dimethylacryloyl CoA + Bicarbonate → H+ + ADP + Phosphate + 3 Methylglutaconyl CoA  (cytosol)
   Genes: Soil796|Soil796.peg.1924 or Soil796|Soil796.peg.2530 or Soil796|Soil796.peg.2531 or Soil796|Soil796.peg.3628 or Soil796|Soil796.peg.3629 or Soil796|Soil796.peg.4335 or Soil796|Soil796.peg.4982 or Soil796|Soil796.peg.4983

1211. MNXR107307_c
   HMG CoA ⇌ H2O + 3 Methylglutaconyl CoA  (cytosol)
   Genes: Soil796|Soil796.peg.2508

1212. MNXR115738_c
   ATP + Bicarbonate → H+ + ADP + Phosphate + a [carboxyl-carrier protein dimer]-N6-carboxybiotinyl-L-lysine  (cytosol)
   Genes: Soil796|Soil796.peg.3628 or Soil796|Soil796.peg.4637 or Soil796|Soil796.peg.2530 or Soil796|Soil796.peg.5093 or Soil796|Soil796.peg.4335 or Soil796|Soil796.peg.1695 or Soil796|Soil796.peg.1685 or Soil796|Soil796.peg.4982 or Soil796|Soil796.peg.1924

1213. MNXR114256_c
   ATP + Bicarbonate ⇌ Carboxyphosphate + ADP  (cytosol)
   Genes: Soil796|Soil796.peg.1363 or Soil796|Soil796.peg.1362

1214. MNXR114257_c
   Carboxyphosphate + 2 Ammonium ⇌ Carbamate + Phosphate  (cytosol)
   Genes: Soil796|Soil796.peg.1363 or Soil796|Soil796.peg.1362

1215. MNXR112933_c
   NADH + Methanesulfonate + O2 → 3 Sulfite + H2O + Formaldehyde + NAD+  (cytosol)
   Genes: Soil796|Soil796.peg.2246

1216. MNXR95432_c
   H+ + H2O + Adenosine → Ammonium + Inosine  (cytosol)
   Genes: Soil796|Soil796.peg.2715 or Soil796|Soil796.peg.3187 or Soil796|Soil796.peg.573 or Soil796|Soil796.peg.587

1217. MNXR95456_c
   Adenosine + ATP → H+ + AMP + ADP  (cytosol)
   Genes: Soil796|Soil796.peg.1799 or Soil796|Soil796.peg.942

1218. MNXR95457_c
   Adenosine + GTP → H+ + AMP + GDP  (cytosol)
   Genes: Soil796|Soil796.peg.942

1219. MNXR96092_c
   L-Aspartate + Menaquinone 8 → H+ + Menaquinol 8 + Iminoaspartate  (cytosol)
   Genes: Soil796|Soil796.peg.2336

1220. MNXR97421_c
   (S)-Dihydroorotate + Menaquinone 8 → Menaquinol 8 + Orotate  (cytosol)
   Genes: Soil796|Soil796.peg.1364 or (Soil796|Soil796.peg.1365 and Soil796|Soil796.peg.1366)

1221. MNXR99213_c
   FADH2 + Menaquinone 8 → Menaquinol 8 + FAD  (cytosol)
   Genes: Soil796|Soil796.peg.4358 or (Soil796|Soil796.peg.3512 and Soil796|Soil796.peg.4856) or (Soil796|Soil796.peg.3512 and Soil796|Soil796.peg.4855 and Soil796|Soil796.peg.4856)

1222. MNXR101275_c
   L-Lactate + Menaquinone 8 → Menaquinol 8 + Pyruvate  (cytosol)
   Genes: Soil796|Soil796.peg.4061 or (Soil796|Soil796.peg.1494 and Soil796|Soil796.peg.1495 and Soil796|Soil796.peg.1496)

1223. MNXR101863_c
   H+ + NADH + Menaquinone 8 → Menaquinol 8 + NAD+  (cytosol)
   Genes: Soil796|Soil796.peg.3331 or (Soil796|Soil796.peg.3251 and Soil796|Soil796.peg.3252 and Soil796|Soil796.peg.3253 and Soil796|Soil796.peg.3254 and Soil796|Soil796.peg.3255 and Soil796|Soil796.peg.3256 and Soil796|Soil796.peg.3257 and Soil796|Soil796.peg.3259 and Soil796|Soil796.peg.3260 and Soil796|Soil796.peg.3261 and Soil796|Soil796.peg.3262 and Soil796|Soil796.peg.3263 and Soil796|Soil796.peg.3264)

1224. MNXR101892_c
   H+ + Menaquinone 8 + NADPH → Menaquinol 8 + NADP+  (cytosol)
   Genes: Soil796|Soil796.peg.3258

1225. MNXR100341_c
   2-Demethylmenaquinone 8 + Glycolate → 2-Demethylmenaquinol 8 + Glyoxylate  (cytosol)
   Genes: Soil796|Soil796.peg.3776

1226. MNXR101876_c
   H+ + NADH + 2-Demethylmenaquinone 8 → 2-Demethylmenaquinol 8 + NAD+  (cytosol)
   Genes: Soil796|Soil796.peg.3331 or (Soil796|Soil796.peg.3251 and Soil796|Soil796.peg.3252 and Soil796|Soil796.peg.3253 and Soil796|Soil796.peg.3254 and Soil796|Soil796.peg.3255 and Soil796|Soil796.peg.3256 and Soil796|Soil796.peg.3257 and Soil796|Soil796.peg.3259 and Soil796|Soil796.peg.3260 and Soil796|Soil796.peg.3261 and Soil796|Soil796.peg.3262 and Soil796|Soil796.peg.3263 and Soil796|Soil796.peg.3264)

1227. MNXR107488_c
   itaconate + Succinyl-CoA → itaconyl-CoA + Succinate  (cytosol)
   Genes: Soil796|Soil796.peg.2167 or Soil796|Soil796.peg.2228

1228. MNXR99898_c
   H+ + NADH + L-Glutamate 5-phosphate → L-Glutamate 5-semialdehyde + NAD+ + Phosphate  (cytosol)
   Genes: Soil796|Soil796.peg.4858

1229. MNXR139901_c
   Ubiquinol + 2 an oxidized c-type cytochrome ⇌ 2 H+ + Ubiquinone + 4 Ferrocytochrome C  (cytosol)
   Genes: Soil796|Soil796.peg.915

1230. MNXR140037_c
   4 H+ + O2 + 8 Ferrocytochrome C → 2 H2O + 4 an oxidized c-type cytochrome  (cytosol)
   Genes: Soil796|Soil796.peg.946 or Soil796|Soil796.peg.945 or Soil796|Soil796.peg.954

1231. MNXR140098_c
   L-Lactate + 2 an oxidized c-type cytochrome → 2 H+ + Pyruvate + 4 Ferrocytochrome C  (cytosol)
   Genes: Soil796|Soil796.peg.2193 or Soil796|Soil796.peg.4061

1232. MNXR123256_c
   H+ + NADH + Menaquinone → Menaquinol + NAD+  (cytosol)
   Genes: Soil796|Soil796.peg.3251 or Soil796|Soil796.peg.3259 or Soil796|Soil796.peg.3262 or Soil796|Soil796.peg.3263

1233. MNXR117388_c
   O2 + 2 Menaquinol → 2 Menaquinone + 2 H2O  (cytosol)
   Genes: Soil796|Soil796.peg.946

1234. MNXR113456_c
   Glutaryl-CoA + Electron-transferring flavoprotein ⇌ (E)-glutaconyl-CoA + Reduced electron-transferring flavoprotein  (cytosol)
   Genes: Soil796|Soil796.peg.4725 or Soil796|Soil796.peg.3901

1235. MNXR139277_c
   Propanoyl-CoA + Electron-transferring flavoprotein ⇌ Acrylyl CoA + Reduced electron-transferring flavoprotein  (cytosol)
   Genes: Soil796|Soil796.peg.1718 or Soil796|Soil796.peg.4558 or Soil796|Soil796.peg.2532 or Soil796|Soil796.peg.2528 or Soil796|Soil796.peg.4071 or Soil796|Soil796.peg.202 or Soil796|Soil796.peg.4012 or Soil796|Soil796.peg.2543

1236. MNXR112725_c
   2 (2S)-methylsuccinyl-CoA + Electron-transferring flavoprotein ⇌ 2-methylfumaryl-CoA + Reduced electron-transferring flavoprotein  (cytosol)
   Genes: Soil796|Soil796.peg.4226 or Soil796|Soil796.peg.2216 or Soil796|Soil796.peg.3559

1237. MNXR113928_c
   cyclohexane-1-carbonyl-CoA + Electron-transferring flavoprotein ⇌ cyclohex-1-ene-1-carbonyl-CoA + Reduced electron-transferring flavoprotein  (cytosol)
   Genes: Soil796|Soil796.peg.1659 or Soil796|Soil796.peg.5081 or Soil796|Soil796.peg.2041

1238. MNXR112716_c
   2-methylfumaryl-CoA ⇌ 3-methylfumaryl-CoA  (cytosol)
   Genes: Soil796|Soil796.peg.2218

1239. MNXR112715_c
   3-methylfumaryl-CoA + H2O → (3S)-citramalyl-CoA  (cytosol)
   Genes: Soil796|Soil796.peg.2214

1240. MNXR106437_c
   (3S)-citramalyl-CoA → Acetyl-CoA + Pyruvate  (cytosol)
   Genes: Soil796|Soil796.peg.1421

1241. MNXR109302_c
   (2R,3S)-beta-methylmalyl-CoA ⇌ H2O + 2-methylfumaryl-CoA  (cytosol)
   Genes: Soil796|Soil796.peg.4222

1242. MNXR138517_c
   NAD+ + (1R,2S)-homoisocitrate → H+ + NADH + oxalo-glutarate  (cytosol)
   Genes: Soil796|Soil796.peg.755

1243. MNXR102234_c
   oxalo-glutarate → CO2 + 2-oxoadipate  (cytosol)
   Genes: Soil796|Soil796.peg.755

1244. MNXR102487_c
   Oxaloacetate + GTP → CO2 + GDP + Phosphoenolpyruvate  (cytosol)
   Genes: Soil796|Soil796.peg.4285

1245. MNXR103099_c
   ATP + Oxaloacetate → CO2 + ADP + Phosphoenolpyruvate  (cytosol)
   Genes: Soil796|Soil796.peg.4285

1246. MNXR107146_c
   Oxaloacetate + Pretyrosine ⇌ L-Aspartate + Prephenate  (cytosol)
   Genes: Soil796|Soil796.peg.3575 or Soil796|Soil796.peg.399

1247. MNXR96088_c
   H2O + O2 + L-Aspartate → Ammonium + Hydrogen peroxide + Oxaloacetate  (cytosol)
   Genes: Soil796|Soil796.peg.2336

1248. MNXR96091_c
   Ubiquinone-8 + L-Aspartate → H+ + Ubiquinol-8 + Iminoaspartate  (cytosol)
   Genes: Soil796|Soil796.peg.2336

1249. MNXR96094_c
   O2 + L-Aspartate → H+ + Hydrogen peroxide + Iminoaspartate  (cytosol)
   Genes: Soil796|Soil796.peg.2336

1250. MNXR140004_c
   IMP + L-Aspartate + GTP → 2 H+ + GDP + Phosphate + Adenylosuccinate  (cytosol)
   Genes: Soil796|Soil796.peg.3396

1251. MNXR96097_c
   L-Aspartate → D-aspartate  (cytosol)
   Genes: Soil796|Soil796.peg.1971

1252. MNXR97153_c
   H2O + O2 + D-aspartate → 2 Ammonium + Hydrogen peroxide + Oxaloacetate  (cytosol)
   Genes: Soil796|Soil796.peg.4815

1253. MNXR96085_c
   ATP + L-Aspartate → 4-Phospho-L-aspartate + ADP  (cytosol)
   Genes: Soil796|Soil796.peg.2465

1254. MNXR96039_c_2
   H+ + 4-Phospho-L-aspartate + NADPH → L-Aspartate 4-semialdehyde + NADP+ + Phosphate  (cytosol)

1255. MNXR100735_c
   L-Homoserine + NAD+ ⇌ H+ + NADH + L-Aspartate 4-semialdehyde  (cytosol)
   Genes: Soil796|Soil796.peg.4782

1256. MNXR100734_c
   L-Homoserine + NADP+ ⇌ H+ + L-Aspartate 4-semialdehyde + NADPH  (cytosol)
   Genes: Soil796|Soil796.peg.4782

1257. MNXR115966_c
   H+ + L-Aspartate 4-semialdehyde + NAD(P)H → L-Homoserine + NAD(P)+  (cytosol)
   Genes: Soil796|Soil796.peg.4782 or Soil796|Soil796.peg.2465

1258. MNXR100737_c
   ATP + L-Homoserine → H+ + O-Phospho-L-homoserine + ADP  (cytosol)
   Genes: Soil796|Soil796.peg.4784

1259. MNXR104846_c
   O-Phospho-L-homoserine + H2O → L-Threonine + Phosphate  (cytosol)
   Genes: Soil796|Soil796.peg.1911 or Soil796|Soil796.peg.4783

1260. MNXR104833_c
   L-Threonine → Glycine + Acetaldehyde  (cytosol)
   Genes: Soil796|Soil796.peg.992

1261. MNXR103402_c
   L-Threonine + NAD+ → H+ + NADH + L-2-Amino-3-oxobutanoate  (cytosol)
   Genes: Soil796|Soil796.peg.447

1262. MNXR104714_c
   L-Threonine → Ammonium + 2-Oxobutanoate  (cytosol)
   Genes: Soil796|Soil796.peg.2378 or Soil796|Soil796.peg.2668 or Soil796|Soil796.peg.4466

1263. MNXR114203_c
   Tabtoxin + H2O ⇌ L-Threonine + Tabtoxinine-beta-lactam  (cytosol)
   Genes: Soil796|Soil796.peg.538

1264. MNXR114204_c
   L-Threonine + Tabtoxinine-beta-lactam + ATP ⇌ Tabtoxin + ADP + Phosphate  (cytosol)
   Genes: Soil796|Soil796.peg.538

1265. MNXR103121_c
   Prephenate + NAD+ → NADH + CO2 + 3-(4-Hydroxyphenyl)pyruvate  (cytosol)
   Genes: Soil796|Soil796.peg.4706

1266. MNXR138717_c
   H+ + Prephenate → CO2 + H2O + Phenylpyruvate  (cytosol)
   Genes: Soil796|Soil796.peg.2549 or Soil796|Soil796.peg.4306

1267. MNXR141840_c
   H2O + L-Arginine → Ammonium + Citrulline  (cytosol)
   Genes: Soil796|Soil796.peg.258 or Soil796|Soil796.peg.4308

1268. MNXR101664_c
   CoA + NAD+ + Propanal ⇌ H+ + NADH + Propanoyl-CoA  (cytosol)
   Genes: Soil796|Soil796.peg.2208

1269. MNXR95222_c
   CoA + Propionate (n-C3:0) + ATP → Diphosphate + AMP + Propanoyl-CoA  (cytosol)
   Genes: Soil796|Soil796.peg.2436

1270. MNXR96945_c
   UTP + H2O + ATP + L-Glutamine → 2 H+ + CTP + ADP + L-Glutamate + Phosphate  (cytosol)
   Genes: Soil796|Soil796.peg.4691

1271. MNXR100030_c
   H2O + L-Glutamine → Ammonium + L-Glutamate  (cytosol)
   Genes: Soil796|Soil796.peg.3584

1272. MNXR138486_c
   H2O + ATP + L-Glutamine + Xanthosine 5'-phosphate → 2 H+ + Diphosphate + GMP + AMP + L-Glutamate  (cytosol)
   Genes: Soil796|Soil796.peg.1731 or Soil796|Soil796.peg.3835

1273. MNXR100384_c
   H2O + XMP + ATP + L-Glutamine → 2 H+ + Diphosphate + GMP + AMP + L-Glutamate  (cytosol)
   Genes: Soil796|Soil796.peg.1731

1274. MNXR116785_c
   CoA + H2O + NAD+ + (S)-methylmalonate-semialdehyde → H+ + NADH + Bicarbonate + Propanoyl-CoA  (cytosol)
   Genes: Soil796|Soil796.peg.3644 or Soil796|Soil796.peg.2095 or Soil796|Soil796.peg.2113 or Soil796|Soil796.peg.4364 or Soil796|Soil796.peg.723 or Soil796|Soil796.peg.2710 or Soil796|Soil796.peg.2600 or Soil796|Soil796.peg.1733 or Soil796|Soil796.peg.1736

1275. MNXR95762_c
   H2O + NAD+ + (S)-methylmalonate-semialdehyde ⇌ H+ + NADH + methylmalonate  (cytosol)
   Genes: Soil796|Soil796.peg.3644 or Soil796|Soil796.peg.2095 or Soil796|Soil796.peg.2113 or Soil796|Soil796.peg.2391 or Soil796|Soil796.peg.4364 or Soil796|Soil796.peg.723 or Soil796|Soil796.peg.2159 or Soil796|Soil796.peg.2710 or Soil796|Soil796.peg.2511 or Soil796|Soil796.peg.2072 or Soil796|Soil796.peg.2600

1276. MNXR126712_c
   2-Hydroxymuconate semialdehyde + H2O + NAD+ → 2 H+ + NADH + 2-Hydroxymuconate  (cytosol)
   Genes: Soil796|Soil796.peg.723 or Soil796|Soil796.peg.2710

1277. MNXR126540_c
   2-Hydroxymuconate ⇌ 4-oxalocrotonate  (cytosol)

1278. MNXR126192_c
   H+ + 4-oxalocrotonate → CO2 + 2-Oxopent-4-enoate  (cytosol)
   Genes: Soil796|Soil796.peg.1598

1279. MNXR114898_c
   H+ + 2-dehydro-6-phospho-D-gluconate + NAD(P)H → 6-Phospho-D-gluconate + NAD(P)+  (cytosol)
   Genes: Soil796|Soil796.peg.748 or Soil796|Soil796.peg.160

1280. MNXR123213_c
   H2O + 6-Phospho-D-gluconate → D-Gluconate + Phosphate  (cytosol)
   Genes: Soil796|Soil796.peg.1626

1281. MNXR107148_c
   D-Gluconate + NAD+ ⇌ H+ + NADH + 5-Dehydro-D-gluconate  (cytosol)
   Genes: Soil796|Soil796.peg.4122

1282. MNXR95065_c
   H+ + NADPH + 5-Dehydro-D-gluconate → D-Gluconate + NADP+  (cytosol)
   Genes: Soil796|Soil796.peg.1430 or Soil796|Soil796.peg.1940 or Soil796|Soil796.peg.2182 or Soil796|Soil796.peg.4140 or Soil796|Soil796.peg.4872 or Soil796|Soil796.peg.4989

1283. MNXR113581_c
   6-Phospho-D-gluconate + NAD+ → NADH + CO2 + D-Ribulose 5-phosphate  (cytosol)
   Genes: Soil796|Soil796.peg.4427

1284. MNXR107282_c
   6-Phospho-D-gluconate + NAD+ ⇌ H+ + NADH + 2-dehydro-6-phospho-D-gluconate  (cytosol)
   Genes: Soil796|Soil796.peg.748 or Soil796|Soil796.peg.160

1285. MNXR114951_c
   H+ + CDP-4-dehydro-6-deoxy-D-glucose + NAD(P)H → H2O + CDP-4-dehydro-3,6-dideoxy-alpha-D-glucose + NAD(P)+  (cytosol)
   Genes: Soil796|Soil796.peg.2246

1286. MNXR108139_c
   H2O + CDP-4-dehydro-3,6-dideoxy-alpha-D-glucose + NAD+ ⇌ H+ + NADH + CDP-4-dehydro-6-deoxy-D-glucose  (cytosol)
   Genes: Soil796|Soil796.peg.2246

1287. MNXR100722_c
   17beta-estradiol + NAD+ ⇌ H+ + NADH + estrone  (cytosol)
   Genes: Soil796|Soil796.peg.1234 or Soil796|Soil796.peg.4103

1288. MNXR100715_c
   17beta-estradiol + NADP+ ⇌ H+ + estrone + NADPH  (cytosol)
   Genes: Soil796|Soil796.peg.1234 or Soil796|Soil796.peg.4103

1289. MNXR99907_c
   D-Glucose 6-phosphate + NADP+ ⇌ H+ + 6-phospho-D-glucono-1,5-lactone + NADPH  (cytosol)
   Genes: Soil796|Soil796.peg.2599

1290. MNXR102539_c
   H2O + 6-phospho-D-glucono-1,5-lactone → H+ + 6-Phospho-D-gluconate  (cytosol)
   Genes: Soil796|Soil796.peg.134

1291. MNXR114219_c
   Beta D glucose 6 phosphate C6H11O9P + NAD+ ⇌ H+ + NADH + 6-phospho-D-glucono-1,5-lactone  (cytosol)
   Genes: Soil796|Soil796.peg.2599

1292. MNXR108543_c
   L-RHAMNOFURANOSE + NAD+ ⇌ H+ + NADH + L-rhamnono-1,4-lactone  (cytosol)
   Genes: Soil796|Soil796.peg.2026 or Soil796|Soil796.peg.2143

1293. MNXR139818_c
   NADP+ + L-Rhamnose ⇌ H+ + L-rhamnono-1,4-lactone + NADPH  (cytosol)
   Genes: Soil796|Soil796.peg.2026 or Soil796|Soil796.peg.2182

1294. MNXR139832_c
   NAD+ + L-Rhamnose ⇌ H+ + NADH + L-rhamnono-1,4-lactone  (cytosol)
   Genes: Soil796|Soil796.peg.2026 or Soil796|Soil796.peg.2182

1295. MNXR108080_c
   FAD + trans 4 Hydroxy L proline ⇌ 3 Hydroxy L 1 pyrroline 5 carboxylate + FADH2  (cytosol)
   Genes: Soil796|Soil796.peg.2312

1296. MNXR102616_c
   3 Hydroxy L 1 pyrroline 5 carboxylate + 2 H2O + NAD+ ⇌ H+ + NADH + erythro-4-hydroxy-L-glutamate  (cytosol)
   Genes: Soil796|Soil796.peg.3644 or Soil796|Soil796.peg.2710 or Soil796|Soil796.peg.1736 or Soil796|Soil796.peg.1631

1297. MNXR105368_c
   3 Hydroxy L 1 pyrroline 5 carboxylate + 2 H2O + NADP+ ⇌ H+ + NADPH + erythro-4-hydroxy-L-glutamate  (cytosol)
   Genes: Soil796|Soil796.peg.3644 or Soil796|Soil796.peg.2710 or Soil796|Soil796.peg.1736 or Soil796|Soil796.peg.1631

1298. MNXR100698_c
   NAD+ + 2 trans 4 Hydroxy L proline ⇌ H+ + NADH + 3 Hydroxy L 1 pyrroline 5 carboxylate  (cytosol)
   Genes: Soil796|Soil796.peg.2311

1299. MNXR100699_c
   NADP+ + 2 trans 4 Hydroxy L proline ⇌ H+ + 3 Hydroxy L 1 pyrroline 5 carboxylate + NADPH  (cytosol)
   Genes: Soil796|Soil796.peg.2311

1300. MNXR106837_c
   H+ + NADH + O2 + methane ⇌ Methanol + H2O + NAD+  (cytosol)
   Genes: Soil796|Soil796.peg.2246 or Soil796|Soil796.peg.2247

1301. MNXR139017_c
   H2O + 10-Formyltetrahydrofolate → H+ + Formate + Tetrahydrofolate  (cytosol)
   Genes: Soil796|Soil796.peg.4366

1302. MNXR117713_c
   androst-4-ene-3,17-dione + 2 an oxidized unknown electron carrier → androsta-1,4-diene-3,17-dione + a reduced unknown electron carrier  (cytosol)
   Genes: Soil796|Soil796.peg.1412 or Soil796|Soil796.peg.4099 or Soil796|Soil796.peg.4111

1303. MNXR116042_c
   (S)-mandelate + 2 an oxidized unknown electron carrier → phenylglyoxylate + a reduced unknown electron carrier  (cytosol)
   Genes: Soil796|Soil796.peg.4061

1304. MNXR108282_c
   3 H2O + 3 NADP+ + 2 hydrogen selenide → 5 H+ + selenite + 3 NADPH  (cytosol)
   Genes: Soil796|Soil796.peg.4441

1305. MNXR138161_c
   H2O + L-Cystathionine → Ammonium + Pyruvate + L-Homocysteine  (cytosol)
   Genes: Soil796|Soil796.peg.574

1306. MNXR138241_c
   6-hydroxymethyl-dihydropterin pyrophosphate + 4-Aminobenzoate → Diphosphate + Dihydropteroate  (cytosol)
   Genes: Soil796|Soil796.peg.2200 or Soil796|Soil796.peg.2355

1307. MNXR139168_c
   4-Aminobenzoate + 6-hydroxymethyl dihydropterin ⇌ H2O + Dihydropteroate  (cytosol)
   Genes: Soil796|Soil796.peg.2355

1308. MNXR140085_c
   6-hydroxymethyl-dihydropterin pyrophosphate + 4-Aminobenzoate → Diphosphate + 7,8-dihydropteroate  (cytosol)
   Genes: Soil796|Soil796.peg.2200 or Soil796|Soil796.peg.2355

1309. MNXR140386_c
   4-Aminobenzoate + 6-hydroxymethyl dihydropterin ⇌ H2O + 7,8-dihydropteroate  (cytosol)
   Genes: Soil796|Soil796.peg.2200 or Soil796|Soil796.peg.2355

1310. MNXR96708_c
   Chorismate → Prephenate  (cytosol)
   Genes: Soil796|Soil796.peg.4705

1311. MNXR100784_c
   Chorismate ⇌ Isochorismate  (cytosol)
   Genes: Soil796|Soil796.peg.3268

1312. MNXR102311_c
   Ammonium + Chorismate → 4-amino-4-deoxychorismate + H2O  (cytosol)
   Genes: Soil796|Soil796.peg.3584

1313. MNXR104823_c
   H2O + Thiamin monophosphate → thiamine + Phosphate  (cytosol)
   Genes: Soil796|Soil796.peg.1626 or Soil796|Soil796.peg.4751

1314. MNXR138196_c
   L Cystathionine C7H14N2O4S + H2O → Ammonium + Pyruvate + L-Homocysteine  (cytosol)
   Genes: Soil796|Soil796.peg.811

1315. MNXR101443_c
   NADP+ + L-Malate → CO2 + Pyruvate + NADPH  (cytosol)
   Genes: Soil796|Soil796.peg.4771 or Soil796|Soil796.peg.577

1316. MNXR106430_c
   H2O + Methylglyoxal + NAD+ → 2 H+ + NADH + Pyruvate  (cytosol)
   Genes: Soil796|Soil796.peg.3644 or Soil796|Soil796.peg.2095 or Soil796|Soil796.peg.4364 or Soil796|Soil796.peg.723 or Soil796|Soil796.peg.2159 or Soil796|Soil796.peg.2710 or Soil796|Soil796.peg.2511 or Soil796|Soil796.peg.2072 or Soil796|Soil796.peg.2600 or Soil796|Soil796.peg.1733

1317. MNXR101010_c
   H+ + Methylglyoxal + NADPH → L-Lactaldehyde + NADP+  (cytosol)
   Genes: Soil796|Soil796.peg.3447 or Soil796|Soil796.peg.3903 or Soil796|Soil796.peg.457

1318. MNXR101018_c
   H2O + L-Lactaldehyde + NAD+ → 2 H+ + NADH + L-Lactate  (cytosol)
   Genes: Soil796|Soil796.peg.2393 or Soil796|Soil796.peg.2511 or Soil796|Soil796.peg.2710

1319. MNXR101273_c
   L-Lactate + Ubiquinone-8 → Ubiquinol-8 + Pyruvate  (cytosol)
   Genes: Soil796|Soil796.peg.4061 or (Soil796|Soil796.peg.1494 and Soil796|Soil796.peg.1495 and Soil796|Soil796.peg.1496)

1320. MNXR117389_c
   H2O + L-Lactaldehyde + NADP+ → 2 H+ + L-Lactate + NADPH  (cytosol)
   Genes: Soil796|Soil796.peg.2710

1321. MNXR100927_c
   2 H+ + Malonyl-[acyl-carrier protein] + Palmitoyl-ACP (n-C16:0ACP) + NADPH → CO2 + NADP+ + (R)-3-Hydroxyoctadecanoyl-[acyl-carrier protein] + Acyl carrier protein  (cytosol)
   Genes: Soil796|Soil796.peg.4140 or (Soil796|Soil796.peg.161 and Soil796|Soil796.peg.2231) or (Soil796|Soil796.peg.2231 and Soil796|Soil796.peg.5050)

1322. MNXR96391_c
   19 H+ + Acetoacetyl-ACP + 6 Malonyl-[acyl-carrier protein] + 13 NADPH → 6 CO2 + 7 H2O + 13 NADP+ + Cis-hexadec-9-enoyl-[acyl-carrier protein] (n-C16:1) + 6 Acyl carrier protein  (cytosol)
   Genes: Soil796|Soil796.peg.2556

1323. MNXR96395_c
   23 H+ + Acetoacetyl-ACP + 7 Malonyl-[acyl-carrier protein] + 16 NADPH → 7 CO2 + 8 H2O + Octadecanoyl-ACP (n-C18:0ACP) + 16 NADP+ + 7 Acyl carrier protein  (cytosol)
   Genes: Soil796|Soil796.peg.4140

1324. MNXR96398_c
   22 H+ + Acetoacetyl-ACP + 7 Malonyl-[acyl-carrier protein] + 15 NADPH → 7 CO2 + 8 H2O + 15 NADP+ + Cis-octadec-11-enoyl-[acyl-carrier protein] (n-C18:1) + 7 Acyl carrier protein  (cytosol)
   Genes: Soil796|Soil796.peg.4140 or (Soil796|Soil796.peg.2556 and Soil796|Soil796.peg.3789)

1325. MNXR101327_c
   H+ + Malonyl-[acyl-carrier protein] → Acetyl-ACP + CO2  (cytosol)
   Genes: Soil796|Soil796.peg.3789

1326. MNXR109245_c
   Malonyl-[acyl-carrier protein] + Butyryl ACP → CO2 + 3-Oxohexanoyl-[acyl-carrier protein] + Acyl carrier protein  (cytosol)
   Genes: Soil796|Soil796.peg.3791 and Soil796|Soil796.peg.3789

1327. MNXR109254_c
   Decanoyl ACP + Malonyl-[acyl-carrier protein] → CO2 + 3-Oxododecanoyl-[acyl-carrier protein] + Acyl carrier protein  (cytosol)
   Genes: Soil796|Soil796.peg.3791 and Soil796|Soil796.peg.3789

1328. MNXR109257_c
   Malonyl-[acyl-carrier protein] + Myristoyl ACP → CO2 + 3-Oxohexadecanoyl-[acyl-carrier protein] + Acyl carrier protein  (cytosol)
   Genes: Soil796|Soil796.peg.3791 and Soil796|Soil796.peg.3789

1329. MNXR115237_c
   H+ + Malonyl-[acyl-carrier protein] + a 2,3,4-saturated fatty acyl-[acp] → CO2 + Acyl carrier protein + a 3-oxoacyl-[acp]  (cytosol)
   Genes: Soil796|Soil796.peg.1593 or Soil796|Soil796.peg.2100

1330. MNXR107713_c
   H+ + NADPH + a 3-oxoacyl-[acp] → NADP+ + (3R)-3-Hydroxyacyl-[acyl-carrier protein]  (cytosol)
   Genes: Soil796|Soil796.peg.2030 or Soil796|Soil796.peg.2169 or Soil796|Soil796.peg.2021 or Soil796|Soil796.peg.1940 or Soil796|Soil796.peg.1593 or Soil796|Soil796.peg.2100 or Soil796|Soil796.peg.2026 or Soil796|Soil796.peg.1989 or Soil796|Soil796.peg.2143 or Soil796|Soil796.peg.2105

1331. MNXR113571_c
   (3R)-3-Hydroxyacyl-[acyl-carrier protein] → H2O + a trans-2-enoyl-[acyl-carrier protein]  (cytosol)
   Genes: Soil796|Soil796.peg.1593 or Soil796|Soil796.peg.2100

1332. MNXR115859_c
   H+ + NADPH + a trans-2-enoyl-[acyl-carrier protein] → NADP+ + a 2,3,4-saturated fatty acyl-[acp]  (cytosol)
   Genes: Soil796|Soil796.peg.1593 or Soil796|Soil796.peg.2100

1333. MNXR115858_c
   H+ + NADH + a trans-2-enoyl-[acyl-carrier protein] → NAD+ + a 2,3,4-saturated fatty acyl-[acp]  (cytosol)
   Genes: Soil796|Soil796.peg.168 or Soil796|Soil796.peg.2231 or Soil796|Soil796.peg.4074 or Soil796|Soil796.peg.1426 or Soil796|Soil796.peg.2103

1334. MNXR94951_c
   NADP+ + R 3 Hydroxybutanoyl acyl carrier protein ⇌ Acetoacetyl-ACP + NADPH  (cytosol)
   Genes: Soil796|Soil796.peg.4069 or Soil796|Soil796.peg.4872 or Soil796|Soil796.peg.2182 or Soil796|Soil796.peg.2030 or Soil796|Soil796.peg.2112 or Soil796|Soil796.peg.1623 or Soil796|Soil796.peg.2066 or Soil796|Soil796.peg.4084 or Soil796|Soil796.peg.1940 or Soil796|Soil796.peg.167 or Soil796|Soil796.peg.2026 or Soil796|Soil796.peg.4722 or Soil796|Soil796.peg.2105 or Soil796|Soil796.peg.5122 or Soil796|Soil796.peg.2119 or Soil796|Soil796.peg.4017 or Soil796|Soil796.peg.161 or Soil796|Soil796.peg.4143 or Soil796|Soil796.peg.1141 or Soil796|Soil796.peg.5050 or Soil796|Soil796.peg.4838 or Soil796|Soil796.peg.4015 or Soil796|Soil796.peg.3362 or Soil796|Soil796.peg.3022 or Soil796|Soil796.peg.4048 or Soil796|Soil796.peg.4073 or Soil796|Soil796.peg.2165 or Soil796|Soil796.peg.443 or Soil796|Soil796.peg.2215 or Soil796|Soil796.peg.3285 or Soil796|Soil796.peg.4104 or Soil796|Soil796.peg.4140 or Soil796|Soil796.peg.2169 or Soil796|Soil796.peg.4122 or Soil796|Soil796.peg.4103 or Soil796|Soil796.peg.1201 or Soil796|Soil796.peg.2022 or Soil796|Soil796.peg.4108 or Soil796|Soil796.peg.4117

1335. MNXR117984_c
   3 Acetoacetyl-ACP + ATP + ddca → Diphosphate + AMP + 2 Dodecanoyl ACP  (cytosol)
   Genes: Soil796|Soil796.peg.968

1336. MNXR117985_c
   3 Acetoacetyl-ACP + ATP + Myristic acid → Diphosphate + AMP + 2 Myristoyl ACP  (cytosol)
   Genes: Soil796|Soil796.peg.968

1337. MNXR109256_c
   NADP+ + Myristoyl ACP ⇌ H+ + Trans-Tetradec-2-enoyl-[acyl-carrier protein] + NADPH  (cytosol)
   Genes: Soil796|Soil796.peg.1593 or Soil796|Soil796.peg.2100

1338. MNXR109255_c
   2 H+ + NADH + Trans-Tetradec-2-enoyl-[acyl-carrier protein] → Myristoyl ACP + NAD+  (cytosol)
   Genes: Soil796|Soil796.peg.168

1339. MNXR109250_c
   NADP+ + Octanoyl ACP ⇌ H+ + Trans-Oct-2-enoyl-[acyl-carrier protein] + NADPH  (cytosol)
   Genes: Soil796|Soil796.peg.1593 or Soil796|Soil796.peg.2100

1340. MNXR108883_c
   2 H+ + NADH + But-2-enoyl-[acyl-carrier protein] → Butyryl ACP + NAD+  (cytosol)
   Genes: Soil796|Soil796.peg.168

1341. MNXR122846_c
   Butyryl ACP + NADP+ ⇌ H+ + NADPH + a (2E)-but-2-enoyl-[acp]  (cytosol)
   Genes: Soil796|Soil796.peg.1593 or Soil796|Soil796.peg.2100

1342. MNXR115599_c
   R 3 Hydroxybutanoyl acyl carrier protein ⇌ H2O + a (2E)-but-2-enoyl-[acp]  (cytosol)
   Genes: Soil796|Soil796.peg.1593 or Soil796|Soil796.peg.2100

1343. MNXR108884_c
   Butyryl ACP + NADP+ ⇌ H+ + But-2-enoyl-[acyl-carrier protein] + NADPH  (cytosol)
   Genes: Soil796|Soil796.peg.2556 or Soil796|Soil796.peg.2026 or Soil796|Soil796.peg.4143 or Soil796|Soil796.peg.4017 or Soil796|Soil796.peg.2373 or Soil796|Soil796.peg.168

1344. MNXR134246_c
   H2O + Cystathionine → Ammonium + 2-Oxobutanoate + L-Cysteine  (cytosol)
   Genes: Soil796|Soil796.peg.2670

1345. MNXR132627_c
   H2O + Cystathionine → Homocysteine + Ammonium + Pyruvate  (cytosol)
   Genes: Soil796|Soil796.peg.574

1346. MNXR97203_c
   H2O + DCTP → H+ + Diphosphate + DCMP  (cytosol)
   Genes: Soil796|Soil796.peg.1471 or Soil796|Soil796.peg.2821 or Soil796|Soil796.peg.3159 or Soil796|Soil796.peg.3313

1347. MNXR102033_c
   H2O + DCMP → Deoxycytidine + Phosphate  (cytosol)
   Genes: Soil796|Soil796.peg.4635

1348. MNXR97207_c
   H+ + H2O + Deoxycytidine → Ammonium + Deoxyuridine  (cytosol)
   Genes: Soil796|Soil796.peg.4564

1349. MNXR97053_c
   DCMP + ATP → DCDP + ADP  (cytosol)
   Genes: Soil796|Soil796.peg.4707

1350. MNXR101939_c
   ATP + DCDP → DCTP + ADP  (cytosol)
   Genes: Soil796|Soil796.peg.664 or Soil796|Soil796.peg.1799

1351. MNXR138471_c
   H+ + UTP + Alpha-D-Galactose 1-phosphate ⇌ Diphosphate + UDPgalactose  (cytosol)

1352. MNXR138907_c
   UDPglucose ⇌ UDPgalactose  (cytosol)
   Genes: Soil796|Soil796.peg.2306 or Soil796|Soil796.peg.2698 or Soil796|Soil796.peg.3291 or Soil796|Soil796.peg.521 or Soil796|Soil796.peg.752

1353. MNXR138916_c
   Alpha-D-Galactose 1-phosphate + UDPglucose ⇌ D-Glucose 1-phosphate + UDPgalactose  (cytosol)

1354. MNXR138908_c
   UDPgalactose ⇌ UDP D galacto 1 4 furanose  (cytosol)
   Genes: Soil796|Soil796.peg.1652

1355. MNXR100022_c
   H+ + UTP + D-Glucose 1-phosphate → Diphosphate + UDPglucose  (cytosol)
   Genes: Soil796|Soil796.peg.3122

1356. MNXR104927_c
   D-Glucose 6-phosphate + UDPglucose → H+ + UDP + Alpha,alpha'-Trehalose 6-phosphate  (cytosol)
   Genes: Soil796|Soil796.peg.1918

1357. MNXR138878_c
   H2O + Alpha,alpha'-Trehalose 6-phosphate → Phosphate + Trehalose  (cytosol)
   Genes: Soil796|Soil796.peg.1912

1358. MNXR138644_c
   Trehalose ⇌ Maltose  (cytosol)
   Genes: Soil796|Soil796.peg.4844 or Soil796|Soil796.peg.4845

1359. MNXR101350_c
   Maltose + H2O → 2 D-Glucose  (cytosol)
   Genes: Soil796|Soil796.peg.3138

1360. MNXR100612_c
   ATP + D-Glucose → H+ + D-Glucose 6-phosphate + ADP  (cytosol)
   Genes: Soil796|Soil796.peg.972 or Soil796|Soil796.peg.973

1361. MNXR99912_c
   D-Glucose 6-phosphate + H2O → D-Glucose + Phosphate  (cytosol)
   Genes: Soil796|Soil796.peg.4301

1362. MNXR101000_c
   H2O + Lactose ⇌ D-Galactose + D-Glucose  (cytosol)
   Genes: Soil796|Soil796.peg.3366

1363. MNXR99985_c
   ATP + D-Galactose ⇌ H+ + Alpha-D-Galactose 1-phosphate + ADP  (cytosol)
   Genes: Soil796|Soil796.peg.205

1364. MNXR96241_c
   2 β-D-cellobiose + H2O ⇌ 2 D-Glucose  (cytosol)
   Genes: Soil796|Soil796.peg.2584

1365. MNXR104925_c
   H2O + 2 Alpha,alpha'-Trehalose 6-phosphate ⇌ 2 D-Glucose 6-phosphate + D-Glucose  (cytosol)
   Genes: Soil796|Soil796.peg.3138

1366. MNXR101571_c
   D-Glucose 6-phosphate → 1D-myo-Inositol 1-phosphate  (cytosol)
   Genes: Soil796|Soil796.peg.4455

1367. MNXR101570_c
   H2O + 1D-myo-Inositol 1-phosphate → Myo-Inositol + Phosphate  (cytosol)
   Genes: Soil796|Soil796.peg.1151 or Soil796|Soil796.peg.1295 or Soil796|Soil796.peg.360

1368. MNXR102548_c
   D-Glucose 1-phosphate ⇌ D-Glucose 6-phosphate  (cytosol)
   Genes: Soil796|Soil796.peg.359 or Soil796|Soil796.peg.3989

1369. MNXR99909_c
   D-Glucose 6-phosphate ⇌ Beta D glucose 6 phosphate C6H11O9P  (cytosol)
   Genes: Soil796|Soil796.peg.135

1370. MNXR99903_c
   NADP+ + Beta D glucose 6 phosphate C6H11O9P → H+ + 6-phospho-D-glucono-1,5-lactone + NADPH  (cytosol)
   Genes: Soil796|Soil796.peg.2599

1371. MNXR99911_c
   α-D-glucose 6-phosphate ⇌ Beta D glucose 6 phosphate C6H11O9P  (cytosol)
   Genes: Soil796|Soil796.peg.136 or Soil796|Soil796.peg.135

1372. MNXR107081_c
   beta D Glucose + ATP ⇌ Beta D glucose 6 phosphate C6H11O9P + ADP  (cytosol)
   Genes: Soil796|Soil796.peg.973 or Soil796|Soil796.peg.972

1373. MNXR121971_c
   D-Glucose 6-phosphate + ADP-α-D-glucose → H+ + Alpha,alpha'-Trehalose 6-phosphate + ADP  (cytosol)
   Genes: Soil796|Soil796.peg.1918

1374. MNXR104926_c
   H2O + Alpha,alpha'-Trehalose 6-phosphate → TRHL + Phosphate  (cytosol)
   Genes: Soil796|Soil796.peg.1912

1375. MNXR101757_c
   Maltose ⇌ TRHL  (cytosol)
   Genes: Soil796|Soil796.peg.4845

1376. MNXR124067_c
   TRHL + H2O → beta D Glucose + alpha-D-glucopyranose  (cytosol)
   Genes: Soil796|Soil796.peg.1246

1377. MNXR113425_c
   H2O + linamarin ⇌ beta D Glucose + 2-hydroxy-2-methylpropanenitrile  (cytosol)
   Genes: Soil796|Soil796.peg.2584

1378. MNXR104242_c
   G00370 + H2O ⇌ beta-D-fructofuranose + alpha-D-glucopyranose  (cytosol)
   Genes: Soil796|Soil796.peg.3138

1379. MNXR141020_c
   H2O + 2 Alpha,alpha'-Trehalose 6-phosphate → 2 D-Glucose 6-phosphate + D-glucopyranose  (cytosol)
   Genes: Soil796|Soil796.peg.3138

1380. MNXR140129_c
   α-D-glucopyranose 1-phosphate ⇌ 2 D-Glucose 6-phosphate  (cytosol)
   Genes: Soil796|Soil796.peg.2707

1381. MNXR101575_c
   2 D-Glucose 6-phosphate → Inositol 3 phosphate  (cytosol)
   Genes: Soil796|Soil796.peg.4455

1382. MNXR101574_c
   H2O + Inositol 3 phosphate → Myo-Inositol + Phosphate  (cytosol)
   Genes: Soil796|Soil796.peg.360 or Soil796|Soil796.peg.1151

1383. MNXR140986_c
   2 D-Glucose 6-phosphate + H2O → Phosphate + D-glucopyranose  (cytosol)
   Genes: Soil796|Soil796.peg.1626

1384. MNXR140070_c
   ATP + D-glucopyranose → H+ + 2 D-Glucose 6-phosphate + ADP  (cytosol)
   Genes: Soil796|Soil796.peg.973 or Soil796|Soil796.peg.972

1385. R11783_c
   2 D-Glucose 6-phosphate + ADP-α-D-glucose ⇌ 2 Alpha,alpha'-Trehalose 6-phosphate + ADP  (cytosol)
   Genes: Soil796|Soil796.peg.1918

1386. MNXR105077_c
   α-D-glucose 6-phosphate + UDPglucose ⇌ 2 UDP + 2 Alpha,alpha'-Trehalose 6-phosphate  (cytosol)
   Genes: Soil796|Soil796.peg.1918

1387. MNXR140071_c
   NAD+ + D-glucopyranose ⇌ H+ + NADH + Gluconolactone  (cytosol)
   Genes: Soil796|Soil796.peg.2556 or Soil796|Soil796.peg.1234 or Soil796|Soil796.peg.2165 or Soil796|Soil796.peg.4722 or Soil796|Soil796.peg.5050 or Soil796|Soil796.peg.3022 or Soil796|Soil796.peg.2215 or Soil796|Soil796.peg.4015 or Soil796|Soil796.peg.4872 or Soil796|Soil796.peg.2026 or Soil796|Soil796.peg.1430 or Soil796|Soil796.peg.4143 or Soil796|Soil796.peg.2182 or Soil796|Soil796.peg.4069 or Soil796|Soil796.peg.4048 or Soil796|Soil796.peg.2143 or Soil796|Soil796.peg.4017 or Soil796|Soil796.peg.4907

1388. MNXR107037_c
   H2O + Gluconolactone → H+ + D-Gluconate  (cytosol)
   Genes: Soil796|Soil796.peg.4551

1389. MNXR140072_c
   NADP+ + D-glucopyranose → H+ + Gluconolactone + NADPH  (cytosol)
   Genes: Soil796|Soil796.peg.2556 or Soil796|Soil796.peg.1234 or Soil796|Soil796.peg.2165 or Soil796|Soil796.peg.4722 or Soil796|Soil796.peg.5050 or Soil796|Soil796.peg.3022 or Soil796|Soil796.peg.2215 or Soil796|Soil796.peg.4015 or Soil796|Soil796.peg.4872 or Soil796|Soil796.peg.2026 or Soil796|Soil796.peg.1430 or Soil796|Soil796.peg.4143 or Soil796|Soil796.peg.2182 or Soil796|Soil796.peg.4069 or Soil796|Soil796.peg.4048 or Soil796|Soil796.peg.2143 or Soil796|Soil796.peg.4017 or Soil796|Soil796.peg.4907